Pathway: Biosynthesis of secondary metabolites - Mycobacterium kiyosense (part 3 of 3)
KEGG pathway mky01110
Organism: Mycobacterium kiyosense (Prokaryotes > Bacteria > Actinomycetota > Mycobacterium)
Genes are placed on KEGG's reference pathway by orthology. The organism may not use every step.
Only part of this genome's gene assignments is listed here.

Further reactions
  Links Triacylglycerol and 1,2-Diacyl-sn-glycerol. Triacylglycerol + CoA <=> 1,2-Diacyl-sn-glycerol + Acyl-CoA (R02251, EC 2.3.1.20). Catalysed by wax synthase / diacylglycerol O-acyltransferase: IWGMT90018_04830, IWGMT90018_08860, IWGMT90018_11860, tgs3 (IWGMT90018_13570), IWGMT90018_14700, IWGMT90018_19990, IWGMT90018_23490, IWGMT90018_30710, IWGMT90018_30960, IWGMT90018_31620, IWGMT90018_35460, IWGMT90018_35520, IWGMT90018_40100, IWGMT90018_46470, IWGMT90018_54830, IWGMT90018_55750, IWGMT90018_60340; diacylglycerol O-acyltransferase / trehalose O-mycolyltransferase / mycolyltransferase Ag85: fbpC (IWGMT90018_03330), fbpB_1 (IWGMT90018_21420), fbpB_2 (IWGMT90018_29420), fbpB_3 (IWGMT90018_61510).
  ADP <=> ATP. ATP + NDP <=> ADP + Nucleoside triphosphate (R00331, EC 2.7.4.6). Catalysed by nucleoside-diphosphate kinase: IWGMT90018_20370.
  L-Ornithine <=> L-Glutamate 5-semialdehyde. L-Ornithine + 2-Oxoglutarate <=> L-Glutamate 5-semialdehyde + L-Glutamate (R00667, EC 2.6.1.13). Catalysed by ornithine--oxo-acid transaminase: IWGMT90018_21890.
  L-Glutamate 5-semialdehyde <=> L-Glutamyl 5-phosphate. L-Glutamate 5-semialdehyde + Orthophosphate + NADP+ <=> L-Glutamyl 5-phosphate + NADPH + H+ (R03313, EC 1.2.1.41). Catalysed by glutamate-5-semialdehyde dehydrogenase: proA (IWGMT90018_20510).
  N-Acetyl-L-glutamate 5-semialdehyde <=> N-Acetyl-L-glutamate 5-phosphate. N-Acetyl-L-glutamate 5-semialdehyde + Orthophosphate + NADP+ <=> N-Acetyl-L-glutamate 5-phosphate + NADPH + H+ (R03443, EC 1.2.1.38). Catalysed by N-acetyl-gamma-glutamyl-phosphate reductase: argC (IWGMT90018_32420).
  sn-Glycerol 3-phosphate <=> Glycerone phosphate. sn-Glycerol 3-phosphate + NAD+ <=> Glycerone phosphate + NADH + H+ (R00842, EC 1.1.1.94). Catalysed by glycerol-3-phosphate dehydrogenase (NAD(P)+): gpsA2 (IWGMT90018_09140), gpsA (IWGMT90018_18730).
  sn-Glycerol 3-phosphate <=> Glycerone phosphate. sn-Glycerol 3-phosphate + NADP+ <=> Glycerone phosphate + NADPH + H+ (R00844, EC 1.1.1.94). Catalysed by glycerol-3-phosphate dehydrogenase (NAD(P)+): gpsA2, gpsA.
  sn-Glycerol 3-phosphate <=> Glycerone phosphate. sn-Glycerol 3-phosphate + FAD <=> Glycerone phosphate + FADH2 (R00848, EC 1.1.5.3). Catalysed by glycerol-3-phosphate dehydrogenase: glpD2 (IWGMT90018_12710), glpD1 (IWGMT90018_24080).
  sn-Glycerol 3-phosphate <=> 1-Acyl-sn-glycerol 3-phosphate. sn-Glycerol 3-phosphate + Acyl-CoA <=> 1-Acyl-sn-glycerol 3-phosphate + CoA (R00851, EC 2.3.1.15). Catalysed by glycerol-3-phosphate O-acyltransferase: plsB (IWGMT90018_20010), plsB1 (IWGMT90018_33950).
  D-Ribulose 5-phosphate <=> D-Xylulose 5-phosphate (R01529, EC 5.1.3.1). Catalysed by ribulose-phosphate 3-epimerase: rpe (IWGMT90018_35640).
  2-Polyprenyl-6-methoxy-1,4-benzoquinone <=> 2-Polyprenyl-3-methyl-6-methoxy-1,4-benzoquinone. 2-Polyprenyl-6-methoxy-1,4-benzoquinone + S-Adenosyl-L-methionine <=> 2-Polyprenyl-3-methyl-6-methoxy-1,4-benzoquinone + S-Adenosyl-L-homocysteine (R08774). Catalysed by demethylmenaquinone methyltransferase / 2-methoxy-6-polyprenyl-1,4-benzoquinol methylase: menG, IWGMT90018_26180, IWGMT90018_26390.
  D-Fructose 6-phosphate <=> D-Fructose 1,6-bisphosphate. ATP + D-Fructose 6-phosphate <=> ADP + D-Fructose 1,6-bisphosphate (R00756, EC 2.7.1.11). Catalysed by 6-phosphofructokinase 2: pfkB (IWGMT90018_23020); ATP-dependent phosphofructokinase / diphosphate-dependent phosphofructokinase: pfkA (IWGMT90018_18370).
  D-Fructose 1,6-bisphosphate <=> Glycerone phosphate + D-Glyceraldehyde 3-phosphate (R01068, EC 4.1.2.13). Catalysed by fructose-bisphosphate aldolase, class II: fba (IWGMT90018_06780).
  D-Glyceraldehyde 3-phosphate <=> Glycerone phosphate (R01015, EC 5.3.1.1). Catalysed by triosephosphate isomerase (TIM): tpiA (IWGMT90018_35390).
  D-Glyceraldehyde 3-phosphate <=> 3-Phospho-D-glyceroyl phosphate. D-Glyceraldehyde 3-phosphate + Orthophosphate + NAD+ <=> 3-Phospho-D-glyceroyl phosphate + NADH + H+ (R01061, EC 1.2.1.12). Catalysed by glyceraldehyde 3-phosphate dehydrogenase (phosphorylating): gapA (IWGMT90018_35410).
  D-Glyceraldehyde 3-phosphate + D-Fructose 6-phosphate <=> D-Erythrose 4-phosphate + D-Xylulose 5-phosphate. D-Fructose 6-phosphate + D-Glyceraldehyde 3-phosphate <=> D-Erythrose 4-phosphate + D-Xylulose 5-phosphate (R01067, EC 2.2.1.1). Catalysed by transketolase: tkt (IWGMT90018_35250).
  D-Glyceraldehyde 3-phosphate + Sedoheptulose 7-phosphate <=> D-Xylulose 5-phosphate + D-Ribose 5-phosphate. Sedoheptulose 7-phosphate + D-Glyceraldehyde 3-phosphate <=> D-Ribose 5-phosphate + D-Xylulose 5-phosphate (R01641, EC 2.2.1.1). Catalysed by transketolase: tkt.
  D-Ribose 5-phosphate <=> 5-Phospho-alpha-D-ribose 1-diphosphate. ATP + D-Ribose 5-phosphate <=> AMP + 5-Phospho-alpha-D-ribose 1-diphosphate (R01049, EC 2.7.6.1). Catalysed by ribose-phosphate pyrophosphokinase: prs (IWGMT90018_51380).
  D-Ribose 5-phosphate <=> D-Ribulose 5-phosphate (R01056, EC 5.3.1.6). Catalysed by ribose 5-phosphate isomerase B: rpiB (IWGMT90018_20180).
  D-Glyceraldehyde 3-phosphate + Sedoheptulose 7-phosphate <=> D-Erythrose 4-phosphate + D-Fructose 6-phosphate. Sedoheptulose 7-phosphate + D-Glyceraldehyde 3-phosphate <=> D-Erythrose 4-phosphate + D-Fructose 6-phosphate (R08575, EC 2.2.1.2). Catalysed by transaldolase: tal (IWGMT90018_35260).
  D-Fructose 6-phosphate <=> D-Fructose 1,6-bisphosphate. D-Fructose 1,6-bisphosphate + H2O <=> D-Fructose 6-phosphate + Orthophosphate (R00762, EC 3.1.3.11). Catalysed by fructose-1,6-bisphosphatase II: glpX (IWGMT90018_50270).
  D-Fructose 6-phosphate <=> D-Fructose 1,6-bisphosphate. Diphosphate + D-Fructose 6-phosphate <=> Orthophosphate + D-Fructose 1,6-bisphosphate (R00764, EC 2.7.1.90). Catalysed by ATP-dependent phosphofructokinase / diphosphate-dependent phosphofructokinase: pfkA.
  2-Oxoadipate <=> Glutaryl-CoA. 2-Oxoadipate + CoA + NAD+ <=> Glutaryl-CoA + CO2 + NADH + H+ (R01933, EC 1.2.1.-). Catalysed by dihydrolipoyl dehydrogenase: lpdC.
  Glutaryl-CoA <=> Crotonoyl-CoA. Glutaryl-CoA + Electron-transferring flavoprotein <=> Crotonoyl-CoA + Reduced electron-transferring flavoprotein + CO2 (R02488, EC 1.3.8.6). Catalysed by glutaryl-CoA dehydrogenase: fadE7 (IWGMT90018_07010).
  Indole <=> L-Tryptophan. L-Serine + Indole <=> L-Tryptophan + H2O (R00674, EC 4.2.1.20). Catalysed by tryptophan synthase alpha chain: trpA; tryptophan synthase beta chain: trpB.
  L-Arginine <=> L-Citrulline. L-Arginine + H2O <=> L-Citrulline + Ammonia (R00552, EC 3.5.3.6). Catalysed by arginine deiminase: arcA (IWGMT90018_51830).
  L-Arginine <=> Agmatine. L-Arginine <=> Agmatine + CO2 (R00566, EC 4.1.1.19). Catalysed by arginine decarboxylase: IWGMT90018_27820.
  Propanoyl-CoA <=> (S)-Methylmalonyl-CoA. ATP + Propanoyl-CoA + HCO3- <=> ADP + Orthophosphate + (S)-Methylmalonyl-CoA (R01859, EC 6.4.1.3). Catalysed by acetyl-CoA/propionyl-CoA/long-chain acyl-CoA carboxylase, biotin carboxylase, biotin carboxyl carrier protein: IWGMT90018_12890; acetyl-CoA/propionyl-CoA carboxylase carboxyl transferase subunit: accD6; acyl-CoA carboxylase epsilon subunit: IWGMT90018_12930.
  Prephenate <=> 3-(4-Hydroxyphenyl)pyruvate. Prephenate + NAD+ <=> 3-(4-Hydroxyphenyl)pyruvate + CO2 + NADH + H+ (R01728, EC 1.3.1.12). Catalysed by prephenate dehydrogenase: tyrA (IWGMT90018_60770).
  Isocitrate <=> Oxalosuccinate. Isocitrate + NADP+ <=> Oxalosuccinate + NADPH + H+ (R01899, EC 1.1.1.42). Catalysed by isocitrate dehydrogenase: IWGMT90018_02330.
  Oxalosuccinate <=> 2-Oxoglutarate. Oxalosuccinate <=> 2-Oxoglutarate + CO2 (R00268, EC 1.1.1.42). Catalysed by isocitrate dehydrogenase: IWGMT90018_02330.
  (S)-Malate <=> Oxaloacetate. (S)-Malate + Quinone <=> Oxaloacetate + Hydroquinone (R00361, EC 1.1.5.4). Catalysed by malate dehydrogenase (quinone): mqo (IWGMT90018_39470).
  (S)-Malate <=> Fumarate. (S)-Malate <=> Fumarate + H2O (R01082, EC 4.2.1.2). Catalysed by fumarate hydratase, class II: fumC (IWGMT90018_50280).
  D-Glucose 1-phosphate <=> alpha-D-Glucose 6-phosphate (R00959, EC 5.4.2.2). Catalysed by phosphoglucomutase: pgmA (IWGMT90018_17080).
  alpha-D-Glucose 6-phosphate <=> beta-D-Glucose 6-phosphate (R02739, EC 5.3.1.9). Catalysed by glucose-6-phosphate isomerase: pgi (IWGMT90018_52550).
  beta-D-Glucose 6-phosphate <=> D-Glucono-1,5-lactone 6-phosphate. beta-D-Glucose 6-phosphate + NADP+ <=> D-Glucono-1,5-lactone 6-phosphate + NADPH + H+ (R02736, EC 1.1.1.363, 1.1.1.49). Catalysed by glucose-6-phosphate 1-dehydrogenase: zwf (IWGMT90018_28580), zwf2 (IWGMT90018_35270).
  D-Glucono-1,5-lactone 6-phosphate <=> 6-Phospho-D-gluconate. D-Glucono-1,5-lactone 6-phosphate + H2O <=> 6-Phospho-D-gluconate (R02035, EC 3.1.1.31). Catalysed by 6-phosphogluconolactonase: pgl (IWGMT90018_35290).
  6-Phospho-D-gluconate <=> D-Ribulose 5-phosphate. 6-Phospho-D-gluconate + NADP+ <=> D-Ribulose 5-phosphate + CO2 + NADPH + H+ (R01528, EC 1.1.1.44). Catalysed by 6-phosphogluconate dehydrogenase: gnd (IWGMT90018_30080), gnd2 (IWGMT90018_49810).
  6-Phospho-D-gluconate <=> D-Ribulose 5-phosphate. 6-Phospho-D-gluconate + NAD+ <=> D-Ribulose 5-phosphate + CO2 + NADH + H+ (R10221, EC 1.1.1.343). Catalysed by 6-phosphogluconate dehydrogenase: gnd, gnd2.
  beta-D-Glucose 6-phosphate <=> D-Glucono-1,5-lactone 6-phosphate. beta-D-Glucose 6-phosphate + NAD+ <=> D-Glucono-1,5-lactone 6-phosphate + NADH + H+ (R10907, EC 1.1.1.363). Catalysed by glucose-6-phosphate 1-dehydrogenase: zwf, zwf2.
  alpha-D-Glucose 6-phosphate <=> beta-D-Fructose 6-phosphate (R02740, EC 5.3.1.9). Catalysed by glucose-6-phosphate isomerase: pgi.
  alpha-D-Glucose 6-phosphate <=> D-Fructose 6-phosphate (R13199, EC 5.3.1.9). Catalysed by glucose-6-phosphate isomerase: pgi.
  D-Glucose 1-phosphate <=> D-Glucose 6-phosphate (R08639, EC 5.4.2.2). Catalysed by phosphoglucomutase: pgmA.
  D-Glucose 6-phosphate <=> D-Glucose. ATP + D-Glucose <=> ADP + D-Glucose 6-phosphate (R00299, EC 2.7.1.2). Catalysed by glucokinase: IWGMT90018_09820.
  D-Gluconic acid <=> 6-Phospho-D-gluconate. ATP + D-Gluconic acid <=> ADP + 6-Phospho-D-gluconate (R01737, EC 2.7.1.12). Catalysed by gluconokinase: aroK_1 (IWGMT90018_27630).
  D-Glucose 6-phosphate <=> D-Fructose 6-phosphate (R00771, EC 5.3.1.9). Catalysed by glucose-6-phosphate isomerase: pgi.
  D-Glucose 6-phosphate <=> 1D-myo-Inositol 3-phosphate (R07324, EC 5.5.1.4). Catalysed by myo-inositol-1-phosphate synthase: IWGMT90018_00600.
  1D-myo-Inositol 3-phosphate <=> myo-Inositol. 1D-myo-Inositol 3-phosphate + H2O <=> myo-Inositol + Orthophosphate (R01187, EC 3.1.3.25). Catalysed by myo-inositol-1(or 4)-monophosphatase: impA (IWGMT90018_33470), suhB (IWGMT90018_38210).
  myo-Inositol <=> 2,4,6/3,5-Pentahydroxycyclohexanone. myo-Inositol + NAD+ <=> 2,4,6/3,5-Pentahydroxycyclohexanone + NADH + H+ (R01183, EC 1.1.1.18). Catalysed by myo-inositol 2-dehydrogenase / D-chiro-inositol 1-dehydrogenase: iolG (IWGMT90018_05010).
  Starch <=> D-Glucose 1-phosphate. Starch + Orthophosphate <=> Amylose + D-Glucose 1-phosphate (R02111, EC 2.4.1.1). Catalysed by glycogen phosphorylase: IWGMT90018_17300, IWGMT90018_42470; 4-alpha-glucanotransferase: malQ (IWGMT90018_30630).
  Starch <=> Maltose + Dextrin. Starch <=> Dextrin + Maltose (R02112, EC 3.2.1.1, 3.2.1.133). Catalysed by cyclomaltodextrinase / maltogenic alpha-amylase / neopullulanase: IWGMT90018_29770; maltose alpha-D-glucosyltransferase / alpha-amylase: treS (IWGMT90018_03300).
  Maltodextrin <=> Maltose. Maltodextrin + H2O <=> Maltose (R11262, EC 3.2.1.1, 3.2.1.133). Catalysed by cyclomaltodextrinase / maltogenic alpha-amylase / neopullulanase: IWGMT90018_29770; maltose alpha-D-glucosyltransferase / alpha-amylase: treS.
  alpha,alpha-Trehalose <=> D-Glucose. alpha,alpha-Trehalose + H2O <=> 2 D-Glucose (R00010, EC 3.2.1.28). Catalysed by alpha,alpha-trehalase: IWGMT90018_31350; alpha,alpha-trehalase: IWGMT90018_20850.
  L-Homoserine <=> O-Succinyl-L-homoserine. Succinyl-CoA + L-Homoserine <=> CoA + O-Succinyl-L-homoserine (R01777, EC 2.3.1.46). Catalysed by homoserine O-acetyltransferase/O-succinyltransferase: metX (IWGMT90018_12130).
  O-Succinyl-L-homoserine <=> Succinate + L-Cystathionine. O-Succinyl-L-homoserine + L-Cysteine <=> L-Cystathionine + Succinate (R03260, EC 2.5.1.48). Catalysed by cystathionine gamma-synthase: IWGMT90018_16690, metB (IWGMT90018_50560).
  Succinate <=> Succinyl-CoA. ATP + Succinate + CoA <=> ADP + Orthophosphate + Succinyl-CoA (R00405, EC 6.2.1.5). Catalysed by succinyl-CoA synthetase alpha subunit: sucD (IWGMT90018_52470); succinyl-CoA synthetase beta subunit: sucC (IWGMT90018_52480).
  Succinate <=> Fumarate. Quinone + Succinate <=> Hydroquinone + Fumarate (R02164, EC 1.3.5.1). Catalysed by succinate dehydrogenase flavoprotein subunit: IWGMT90018_05290, sdhA (IWGMT90018_12480); succinate dehydrogenase iron-sulfur subunit: IWGMT90018_05270, sdhB (IWGMT90018_12470); succinate dehydrogenase cytochrome b subunit: sdhC (IWGMT90018_12500); succinate dehydrogenase membrane anchor subunit: sdhD (IWGMT90018_12490).
  L-Threonine <=> 2-Oxobutanoate. L-Threonine <=> 2-Oxobutanoate + Ammonia (R00996, EC 4.3.1.19). Catalysed by threonine dehydratase: IWGMT90018_33910.
  beta-Citronellol <=> (R)-(+)-Citronellal. beta-Citronellol + NAD+ <=> (R)-(+)-Citronellal + NADH + H+ (R10125, EC 1.1.1.-). Catalysed by citronellol/citronellal dehydrogenase: IWGMT90018_54110.
  beta-Carotene <=> Echinenone (R12179). Catalysed by beta-carotene ketolase (CrtO type): crtO_2 (IWGMT90018_43780).
  Echinenone <=> Canthaxanthin (R12180). Catalysed by beta-carotene ketolase (CrtO type): crtO_2.
  Fe-coproporphyrin III <=> Coproporphyrin III. Fe-coproporphyrin III + 2 H+ <=> Coproporphyrin III + Fe2+ (R11329, EC 4.99.1.9). Catalysed by protoporphyrin/coproporphyrin ferrochelatase: hemH.
  Aminofructose 6-phosphate <=> Iminoerythrose 4-phosphate. Aminofructose 6-phosphate + D-Ribose 5-phosphate <=> Iminoerythrose 4-phosphate + Sedoheptulose 7-phosphate (R06590, EC 2.2.1.1). Catalysed by transketolase: tkt.
  AMP <=> ADP. ATP + AMP <=> 2 ADP (R00127, EC 2.7.4.3). Catalysed by adenylate kinase: adk (IWGMT90018_10680).
  IMP <=> 1-(5'-Phosphoribosyl)-5-formamido-4-imidazolecarboxamide. IMP + H2O <=> 1-(5'-Phosphoribosyl)-5-formamido-4-imidazolecarboxamide (R01127, EC 3.5.4.10). Catalysed by phosphoribosylaminoimidazolecarboxamide formyltransferase / IMP cyclohydrolase: purH (IWGMT90018_52350).
  IMP <=> Xanthosine 5'-phosphate. IMP + NAD+ + H2O <=> Xanthosine 5'-phosphate + NADH + H+ (R01130, EC 1.1.1.205). Catalysed by IMP dehydrogenase: IWGMT90018_11470, guaB3 (IWGMT90018_11490).
  Xanthosine 5'-phosphate <=> Xanthine. Xanthosine 5'-phosphate + Diphosphate <=> Xanthine + 5-Phospho-alpha-D-ribose 1-diphosphate (R02142, EC 2.4.2.8). Catalysed by hypoxanthine phosphoribosyltransferase: hpt (IWGMT90018_58160).
  Xanthosine <=> Xanthine. Xanthosine + H2O <=> Xanthine + D-Ribose (R02143, EC 3.2.2.1). Catalysed by purine nucleosidase: iunH (IWGMT90018_11720).
  Xanthosine <=> Xanthine. Xanthosine + Orthophosphate <=> Xanthine + alpha-D-Ribose 1-phosphate (R02297, EC 2.4.2.1). Catalysed by purine-nucleoside phosphorylase: punA (IWGMT90018_12640).
  L-Asparagine <=> L-Aspartate. L-Asparagine + H2O <=> L-Aspartate + Ammonia (R00485, EC 3.5.1.1). Catalysed by L-asparaginase: ansA (IWGMT90018_34140).
  Sulfate <=> Adenylyl sulfate. ATP + Sulfate <=> Diphosphate + Adenylyl sulfate (R00529, EC 2.7.7.4). Catalysed by bifunctional enzyme CysN/CysC: cysNC (IWGMT90018_43290), IWGMT90018_48830; sulfate adenylyltransferase subunit 2: cysD (IWGMT90018_43300), IWGMT90018_48820.
  L-Asparagine <=> L-Aspartate. ATP + L-Aspartate + L-Glutamine + H2O <=> AMP + Diphosphate + L-Asparagine + L-Glutamate (R00578, EC 6.3.5.4). Catalysed by asparagine synthase (glutamine-hydrolysing): asnB_1 (IWGMT90018_24850), asnB_2 (IWGMT90018_31720).
  Ethanol <=> Acetaldehyde. Ethanol + NADP+ <=> Acetaldehyde + NADPH + H+ (R00746, EC 1.1.1.2). Catalysed by alcohol dehydrogenase (NADP+): adhC (IWGMT90018_17680).
  Ethanol <=> Acetaldehyde. Ethanol + NAD+ <=> Acetaldehyde + NADH + H+ (R00754, EC 1.1.1.1). Catalysed by S-(hydroxymethyl)glutathione dehydrogenase / alcohol dehydrogenase: IWGMT90018_56150; alcohol dehydrogenase, propanol-preferring: adhA (IWGMT90018_29940).
  5-Phosphoribosylamine <=> 5-Phospho-alpha-D-ribose 1-diphosphate. 5-Phosphoribosylamine + Diphosphate + L-Glutamate <=> L-Glutamine + 5-Phospho-alpha-D-ribose 1-diphosphate + H2O (R01072, EC 2.4.2.14). Catalysed by amidophosphoribosyltransferase: purF (IWGMT90018_55590).
  L-Leucine <=> 4-Methyl-2-oxopentanoate. L-Leucine + 2-Oxoglutarate <=> 4-Methyl-2-oxopentanoate + L-Glutamate (R01090, EC 2.6.1.42). Catalysed by branched-chain amino acid aminotransferase: ilvE.
  Butanoyl-CoA <=> Crotonoyl-CoA. Butanoyl-CoA + FAD <=> FADH2 + Crotonoyl-CoA (R01175, EC 1.3.3.6, 1.3.8.1, 1.3.8.7). Catalysed by acyl-CoA oxidase: IWGMT90018_21810; butyryl-CoA dehydrogenase: bcd2 (IWGMT90018_45970); acyl-CoA dehydrogenase: IWGMT90018_00340, IWGMT90018_01980, acd_1 (IWGMT90018_02210), fadE1 (IWGMT90018_03390), fadE2 (IWGMT90018_03810), fadE4 (IWGMT90018_05040), IWGMT90018_15260, fadE23 (IWGMT90018_15390), IWGMT90018_22770, IWGMT90018_30840, IWGMT90018_44760, acd_3 (IWGMT90018_46450), IWGMT90018_47480, fadE13 (IWGMT90018_52230), IWGMT90018_54320, IWGMT90018_54490, IWGMT90018_60880.
  alpha-D-Glucose <=> beta-D-Glucose (R01602, EC 5.1.3.3). Catalysed by aldose 1-epimerase: IWGMT90018_06660.
  beta-D-Glucose <=> beta-D-Glucose 6-phosphate. ATP + beta-D-Glucose <=> ADP + beta-D-Glucose 6-phosphate (R01600, EC 2.7.1.2). Catalysed by glucokinase: IWGMT90018_09820.
  beta-D-Glucose <=> beta-D-Glucose 6-phosphate. Polyphosphate + beta-D-Glucose <=> Polyphosphate + beta-D-Glucose 6-phosphate (R02187, EC 2.7.1.63). Catalysed by polyphosphate glucokinase: ppgK (IWGMT90018_38220).
  Apo-[acyl-carrier protein] <=> Acyl-carrier protein. CoA + Apo-[acyl-carrier protein] <=> Adenosine 3',5'-bisphosphate + Acyl-carrier protein (R01625, EC 2.7.8.7). Catalysed by holo-[acyl-carrier protein] synthase: acpS (IWGMT90018_41120).
  alpha-D-Glucose <=> alpha-D-Glucose 6-phosphate. ATP + alpha-D-Glucose <=> ADP + alpha-D-Glucose 6-phosphate (R01786, EC 2.7.1.2). Catalysed by glucokinase: IWGMT90018_09820.
  (S)-3-Hydroxybutanoyl-CoA <=> Acetoacetyl-CoA. (S)-3-Hydroxybutanoyl-CoA + NAD+ <=> Acetoacetyl-CoA + NADH + H+ (R01975, EC 1.1.1.35). Catalysed by 3-hydroxyacyl-CoA dehydrogenase / enoyl-CoA hydratase / 3-hydroxybutyryl-CoA epimerase: fadB (IWGMT90018_53630).
  alpha-D-Glucose <=> alpha-D-Glucose 6-phosphate. Polyphosphate + alpha-D-Glucose <=> Polyphosphate + alpha-D-Glucose 6-phosphate (R02189, EC 2.7.1.63). Catalysed by polyphosphate glucokinase: ppgK.
  N-Acetylornithine <=> N-Acetyl-L-glutamate 5-semialdehyde. N-Acetylornithine + 2-Oxoglutarate <=> N-Acetyl-L-glutamate 5-semialdehyde + L-Glutamate (R02283, EC 2.6.1.11). Catalysed by acetylornithine/N-succinyldiaminopimelate aminotransferase: IWGMT90018_32390.
  Prunasin <=> Mandelonitrile. Prunasin + H2O <=> Mandelonitrile + D-Glucose (R02558, EC 3.2.1.21). Catalysed by beta-glucosidase: bglS.
  Long-chain alcohol <=> Wax ester. Long-chain acyl-CoA + Long-chain alcohol <=> CoA + Wax ester (R13459, EC 2.3.1.75). Catalysed by wax synthase / diacylglycerol O-acyltransferase: IWGMT90018_04830, IWGMT90018_08860, IWGMT90018_11860, tgs3, IWGMT90018_14700, IWGMT90018_19990, IWGMT90018_23490, IWGMT90018_30710, IWGMT90018_30960, IWGMT90018_31620, IWGMT90018_35460, IWGMT90018_35520, IWGMT90018_40100, IWGMT90018_46470, IWGMT90018_54830, IWGMT90018_55750, IWGMT90018_60340.
  Prunasin <=> Amygdalin. Prunasin + D-Glucose <=> Amygdalin + H2O (R02985, EC 3.2.1.21). Catalysed by beta-glucosidase: bglS.
  (S)-3-Hydroxybutanoyl-CoA <=> Crotonoyl-CoA. (S)-3-Hydroxybutanoyl-CoA <=> Crotonoyl-CoA + H2O (R03026, EC 4.2.1.17). Catalysed by enoyl-CoA hydratase: echA17 (IWGMT90018_17810), echA12 (IWGMT90018_34990), IWGMT90018_47620, echA8 (IWGMT90018_50640); 3-hydroxyacyl-CoA dehydrogenase / enoyl-CoA hydratase / 3-hydroxybutyryl-CoA epimerase: fadB.
  (S)-2-Methylbutanoyl-CoA <=> 2-Methylbut-2-enoyl-CoA. (S)-2-Methylbutanoyl-CoA + Acceptor <=> 2-Methylbut-2-enoyl-CoA + Reduced acceptor (R03172, EC 1.3.8.1, 1.3.8.5, 1.3.8.7). Catalysed by butyryl-CoA dehydrogenase: bcd2; acyl-CoA dehydrogenase: IWGMT90018_00340, IWGMT90018_01980, acd_1, fadE1, fadE2, fadE4, IWGMT90018_15260, fadE23, IWGMT90018_22770, IWGMT90018_30840, IWGMT90018_44760, acd_3, IWGMT90018_47480, fadE13, IWGMT90018_54320, IWGMT90018_54490, IWGMT90018_60880; short-chain 2-methylacyl-CoA dehydrogenase: fadE19 (IWGMT90018_19620).
  5-Phosphoribosylamine <=> 5'-Phosphoribosylglycinamide. ATP + 5-Phosphoribosylamine + Glycine <=> ADP + Orthophosphate + 5'-Phosphoribosylglycinamide (R04144, EC 6.3.4.13). Catalysed by phosphoribosylamine---glycine ligase: purD (IWGMT90018_55980).
  5'-Phosphoribosylglycinamide <=> 5'-Phosphoribosyl-N-formylglycinamide. 10-Formyltetrahydrofolate + 5'-Phosphoribosylglycinamide <=> Tetrahydrofolate + 5'-Phosphoribosyl-N-formylglycinamide (R04325, EC 2.1.2.2). Catalysed by phosphoribosylglycinamide formyltransferase 1: purN (IWGMT90018_52360).
  5'-Phosphoribosyl-N-formylglycinamide <=> 2-(Formamido)-N1-(5'-phosphoribosyl)acetamidine. ATP + 5'-Phosphoribosyl-N-formylglycinamide + L-Glutamine + H2O <=> ADP + Orthophosphate + 2-(Formamido)-N1-(5'-phosphoribosyl)acetamidine + L-Glutamate (R04463, EC 6.3.5.3). Catalysed by phosphoribosylformylglycinamidine synthase subunit PurS: purS (IWGMT90018_55770); phosphoribosylformylglycinamidine synthase subunit PurQ / glutaminase: purQ; phosphoribosylformylglycinamidine synthase subunit PurL: purL (IWGMT90018_55650).
  2-(Formamido)-N1-(5'-phosphoribosyl)acetamidine <=> Aminoimidazole ribotide. ATP + 2-(Formamido)-N1-(5'-phosphoribosyl)acetamidine <=> ADP + Orthophosphate + Aminoimidazole ribotide (R04208, EC 6.3.3.1). Catalysed by phosphoribosylformylglycinamidine cyclo-ligase: purM (IWGMT90018_55580).
  Aminoimidazole ribotide <=> 5-Carboxyamino-1-(5-phospho-D-ribosyl)imidazole. ATP + Aminoimidazole ribotide + HCO3- <=> ADP + Orthophosphate + 5-Carboxyamino-1-(5-phospho-D-ribosyl)imidazole (R07404, EC 6.3.4.18). Catalysed by 5-(carboxyamino)imidazole ribonucleotide synthase: purK (IWGMT90018_13000).
  5-Carboxyamino-1-(5-phospho-D-ribosyl)imidazole <=> 1-(5-Phospho-D-ribosyl)-5-amino-4-imidazolecarboxylate (R07405, EC 5.4.99.18). Catalysed by 5-(carboxyamino)imidazole ribonucleotide mutase: purE (IWGMT90018_13010).
  1-(5-Phospho-D-ribosyl)-5-amino-4-imidazolecarboxylate <=> 1-(5'-Phosphoribosyl)-5-amino-4-(N-succinocarboxamide)-imidazole. ATP + 1-(5-Phospho-D-ribosyl)-5-amino-4-imidazolecarboxylate + L-Aspartate <=> ADP + Orthophosphate + 1-(5'-Phosphoribosyl)-5-amino-4-(N-succinocarboxamide)-imidazole (R04591, EC 6.3.2.6). Catalysed by phosphoribosylaminoimidazole-succinocarboxamide synthase: purC (IWGMT90018_55880).
  1-(5'-Phosphoribosyl)-5-amino-4-(N-succinocarboxamide)-imidazole <=> 1-(5'-Phosphoribosyl)-5-amino-4-imidazolecarboxamide. 1-(5'-Phosphoribosyl)-5-amino-4-(N-succinocarboxamide)-imidazole <=> Fumarate + 1-(5'-Phosphoribosyl)-5-amino-4-imidazolecarboxamide (R04559, EC 4.3.2.2). Catalysed by adenylosuccinate lyase: purB (IWGMT90018_55920).
  1-(5'-Phosphoribosyl)-5-amino-4-imidazolecarboxamide <=> 1-(5'-Phosphoribosyl)-5-formamido-4-imidazolecarboxamide. 10-Formyltetrahydrofolate + 1-(5'-Phosphoribosyl)-5-amino-4-imidazolecarboxamide <=> Tetrahydrofolate + 1-(5'-Phosphoribosyl)-5-formamido-4-imidazolecarboxamide (R04560, EC 2.1.2.3). Catalysed by phosphoribosylaminoimidazolecarboxamide formyltransferase / IMP cyclohydrolase: purH.
  5'-Phosphoribosylglycinamide <=> 5'-Phosphoribosyl-N-formylglycinamide. Formate + ATP + 5'-Phosphoribosylglycinamide <=> ADP + Orthophosphate + 5'-Phosphoribosyl-N-formylglycinamide (R06974, EC 6.3.1.21). Catalysed by phosphoribosylglycinamide formyltransferase 2: IWGMT90018_06860.
  (2S,3S)-3-Hydroxy-2-methylbutanoyl-CoA <=> 2-Methylacetoacetyl-CoA. (2S,3S)-3-Hydroxy-2-methylbutanoyl-CoA + NAD+ <=> 2-Methylacetoacetyl-CoA + NADH + H+ (R04203, EC 1.1.1.35). Catalysed by 3-hydroxyacyl-CoA dehydrogenase / enoyl-CoA hydratase / 3-hydroxybutyryl-CoA epimerase: fadB.
  (2S,3S)-3-Hydroxy-2-methylbutanoyl-CoA <=> 2-Methylbut-2-enoyl-CoA. (2S,3S)-3-Hydroxy-2-methylbutanoyl-CoA <=> 2-Methylbut-2-enoyl-CoA + H2O (R04204, EC 4.2.1.17). Catalysed by enoyl-CoA hydratase: echA17, echA12, IWGMT90018_47620, echA8; 3-hydroxyacyl-CoA dehydrogenase / enoyl-CoA hydratase / 3-hydroxybutyryl-CoA epimerase: fadB.
  2-Octaprenyl-6-methoxy-1,4-benzoquinone <=> 2-Octaprenyl-3-methyl-6-methoxy-1,4-benzoquinone. 2-Octaprenyl-6-methoxy-1,4-benzoquinone + S-Adenosyl-L-methionine <=> 2-Octaprenyl-3-methyl-6-methoxy-1,4-benzoquinone + S-Adenosyl-L-homocysteine (R04990). Catalysed by demethylmenaquinone methyltransferase / 2-methoxy-6-polyprenyl-1,4-benzoquinol methylase: menG, IWGMT90018_26180, IWGMT90018_26390.
  1,7-Dimethylxanthine <=> 5-Acetylamino-6-formylamino-3-methyluracil (R07940, EC 2.3.1.5). Catalysed by arylamine N-acetyltransferase: nat (IWGMT90018_57440).
  dTDP-6-deoxy-beta-L-talose <=> dTDP-L-rhamnose (R10279, EC 5.1.3.25). Catalysed by dTDP-L-rhamnose 4-epimerase: galE3 (IWGMT90018_21520).
  Very-long-chain acyl-CoA <=> Very-long-chain alpha-carboxyacyl-CoA. ATP + Very-long-chain acyl-CoA + HCO3- <=> ADP + Orthophosphate + Very-long-chain alpha-carboxyacyl-CoA (R13256, EC 6.4.1.-). Catalysed by acetyl-CoA/propionyl-CoA/long-chain acyl-CoA carboxylase, biotin carboxylase, biotin carboxyl carrier protein: IWGMT90018_12890; acyl-CoA carboxylase epsilon subunit: IWGMT90018_12930.
  Links Long-chain (3R)-3-hydroxyacyl-[acyl-carrier protein] and Long-chain trans-2-enoyl-[acyl-carrier protein]. Long-chain (3R)-3-hydroxyacyl-[acyl-carrier protein] <=> Long-chain trans-2-enoyl-[acyl-carrier protein] + H2O (R13260, EC 4.2.1.-). Catalysed by meromycolic acid (3R)-3-hydroxyacyl-[acyl-carrier protein] dehydratase HadB: hadB.
  Links Very-long-chain (3R)-3-hydroxyacyl-[acyl-carrier protein] and Very-long-chain trans-2-enoyl-[acyl-carrier protein]. Very-long-chain (3R)-3-hydroxyacyl-[acyl-carrier protein] <=> Very-long-chain trans-2-enoyl-[acyl-carrier protein] + H2O (R13264, EC 4.2.1.-). Catalysed by meromycolic acid (3R)-3-hydroxyacyl-[acyl-carrier protein] dehydratase HadB: hadB.
  Links Very-long-chain acyl-[acyl-carrier protein] and Very-long-chain trans-2-enoyl-[acyl-carrier protein]. Very-long-chain acyl-[acyl-carrier protein] + NAD+ <=> Very-long-chain trans-2-enoyl-[acyl-carrier protein] + NADH + H+ (R13265, EC 1.3.1.118). Catalysed by meromycolic acid enoyl-[acyl-carrier protein] reductase: inhA.
  Meromycolic acid <=> Meromycoloyl-[acp Pks13]. ATP + Meromycolic acid + Acyl-carrier protein <=> AMP + Diphosphate + Meromycoloyl-[acp Pks13] (R13274, EC 6.2.1.-). Catalysed by fatty acyl-AMP ligase FadD32: fadD32 (IWGMT90018_61470).
  Trehalose monomycolate <=> Trehalose dimycolate + alpha,alpha-Trehalose. 2 Trehalose monomycolate <=> alpha,alpha-Trehalose + Trehalose dimycolate (R13277, EC 2.3.1.122). Catalysed by diacylglycerol O-acyltransferase / trehalose O-mycolyltransferase / mycolyltransferase Ag85: fbpC, fbpB_1, fbpB_2, fbpB_3.
  Trehalose dimycolate <=> Mycolic acid. Trehalose dimycolate + H2O <=> Mycolic acid + Trehalose monomycolate (R13279). Catalysed by trehalose dimycolate hydrolase: cut3 (IWGMT90018_10920).
  UDP-glucose <=> D-Glucose 1-phosphate. UTP + D-Glucose 1-phosphate <=> Diphosphate + UDP-glucose (R00289, EC 2.7.7.9). Catalysed by UTP--glucose-1-phosphate uridylyltransferase: galU (IWGMT90018_52100).
  UDP-glucose <=> Amylose. UDP-glucose + Amylose <=> UDP + Amylose (R00292, EC 2.4.1.11). Catalysed by glycogen synthase: IWGMT90018_18110.
  D-Fructose <=> D-Fructose 6-phosphate. ATP + D-Fructose <=> ADP + D-Fructose 6-phosphate (R00760, EC 2.7.1.4). Catalysed by fructokinase: IWGMT90018_52710.
  Sucrose <=> D-Fructose. Sucrose + H2O <=> D-Fructose + D-Glucose (R00801, EC 3.2.1.20). Catalysed by alpha-glucosidase: aglA (IWGMT90018_20090).
  UDP-glucose <=> alpha,alpha'-Trehalose 6-phosphate. UDP-glucose + alpha-D-Glucose 6-phosphate <=> UDP + alpha,alpha'-Trehalose 6-phosphate (R02737, EC 2.4.1.15). Catalysed by trehalose 6-phosphate synthase: otsA (IWGMT90018_56440).
  alpha,alpha'-Trehalose 6-phosphate <=> alpha,alpha-Trehalose. alpha,alpha'-Trehalose 6-phosphate + H2O <=> alpha,alpha-Trehalose + Orthophosphate (R02778, EC 3.1.3.12). Catalysed by trehalose 6-phosphate phosphatase: otsB (IWGMT90018_11850).
  Prephytoene diphosphate <=> all-trans-Phytoene + Diphosphate (R07270, EC 2.5.1.32). Catalysed by 15-cis-phytoene synthase: IWGMT90018_18030.
  Enzyme N6-(dihydrolipoyl)lysine + NAD+ <=> Enzyme N6-(lipoyl)lysine + NADH + H+ (R07618, EC 1.8.1.4). Catalysed by dihydrolipoyl dehydrogenase: lpdC.
  Long-chain acyl-[acyl-carrier protein] + NAD+ <=> Long-chain trans-2-enoyl-[acyl-carrier protein] + NADH + H+ (R13261, EC 1.3.1.118). Catalysed by meromycolic acid enoyl-[acyl-carrier protein] reductase: inhA.

Other genes on the map
  ppdK (IWGMT90018_46990): pyruvate, phosphate dikinase [K01006; EC 2.7.9.1]
  fabH (IWGMT90018_08660): 3-oxoacyl-[acyl-carrier-protein] synthase 3 [K11608; EC 2.3.1.301]

Modules complete in this genome
  Valine/isoleucine biosynthesis, pyruvate => valine / 2-oxobutanoate => isoleucine (M00019)
  Cysteine biosynthesis, serine => cysteine (M00021)
  C10-C20 isoprenoid biosynthesis, bacteria (M00364)
  C10-C20 isoprenoid biosynthesis, archaea (M00365)
  Histidine biosynthesis, PRPP => histidine (M00026)
  Glyoxylate cycle (M00012)
  Pantothenate biosynthesis, valine/L-aspartate => pantothenate (M00119)
  Threonine biosynthesis, aspartate => homoserine => threonine (M00018)
  Lycopene biosynthesis, geranylgeranyl-PP => lycopene (M00097)
  Leucine biosynthesis, 2-oxoisovalerate => 2-oxoisocaproate (M00432)
  Siroheme biosynthesis, glutamyl-tRNA => siroheme (M00846)
  dTDP-L-Rha biosynthesis, Glc-1P => dTDP-L-Rha (M00793)
  Ergothioneine biosynthesis, bacteria, histidine => ergothioneine (M01062)
  Ornithine-ammonia cycle (M00978)

Related pathways
  Glycolysis / Gluconeogenesis; Citrate cycle (TCA cycle); Pentose phosphate pathway; Ascorbate and aldarate metabolism; Steroid biosynthesis; Ubiquinone and other terpenoid-quinone biosynthesis; Arginine biosynthesis; Purine metabolism; Alanine, aspartate and glutamate metabolism; Glycine, serine and threonine metabolism; Monobactam biosynthesis; Cysteine and methionine metabolism; Valine, leucine and isoleucine degradation; Valine, leucine and isoleucine biosynthesis; Lysine biosynthesis; Carbapenem biosynthesis; Histidine metabolism; Tryptophan metabolism; Phenylalanine, tyrosine and tryptophan biosynthesis; Novobiocin biosynthesis; Cyanoamino acid metabolism; Starch and sucrose metabolism; Streptomycin biosynthesis; Polyketide sugar unit biosynthesis; Acarbose and validamycin biosynthesis; Glycerophospholipid metabolism; alpha-Linolenic acid metabolism; Glyoxylate and dicarboxylate metabolism; Butanoate metabolism; Riboflavin metabolism; Pantothenate and CoA biosynthesis; Porphyrin metabolism; Terpenoid backbone biosynthesis; Carotenoid biosynthesis; Biosynthesis of various plant secondary metabolites; Biosynthesis of siderophore group nonribosomal peptides; Biosynthesis of enediyne antibiotics
